Butanoate metabolism in Enterococcus faecalis ATCC 27959
Subsystem of AGORA2 Enterococcus faecalis ATCC 27959, a genome-scale metabolic model of Enterococcus faecalis ATCC 27959, version 2.01. It holds 4 reactions and 5 genes.

- (S)-2-Acetolactate + H+ → (R)-Acetoin + CO2 in the cytosol. acetolactate decarboxylase (EC 4.1.1.5), encoded by UOA_RS07675 or WP_002357922.1. MetaNetX MNXR79588.
- (R)-Acetoin + CoA + NAD+ ⇌ Acetaldehyde + Acetyl-CoA + H+ + NADH in the cytosol. acetoin dehydrogenase complex (EC 2.3.1.190), no gene assigned. MetaNetX MNXR9077.
- ATP + Butyrate ⇌ ADP + Butanoyl phosphate in the cytosol. Butyrate kinase, reversible (EC 2.7.2.7), encoded by UOA_RS09570 or WP_002365701.1. MetaNetX MNXR6040.
- H2O + NAD+ + Succinic semialdehyde ⇌ 2 H+ + NADH + Succinate in the cytosol. succinate-semialdehyde dehydrogenase (NAD), reversible (EC 1.2.1.16, 1.2.1.24), encoded by WP_002362150.1. MetaNetX MNXR4909.

Genes: UOA_RS07675, WP_002357922.1, UOA_RS09570, WP_002365701.1, WP_002362150.1